Reactions with no subsystem in Prevotella sp. CAG:1320 (metagenomic species pangenome msp_1045) (part 2 of 2)
Subsystem of Gut microbiome atlas model msp_1045, a genome-scale metabolic model of Prevotella sp. CAG:1320 (metagenomic species pangenome msp_1045). It holds 407 reactions.

- UDP-N-acetylglucosamine + N-acetylmuramoyl-L-alanyl-D-glutamyl-L-lysyl-D-alanyl-D-alanine-diphosphoundecaprenol ⇌ UDP + Undecaprenyl-diphospho-N-acetylmuramoyl-(N-acetylglucosamine)-L-alanyl-D-glutamyl-L-lysyl-D-alanyl-D-alanine in the cytosol. UDP-N-acetylglucosamine-N-acetylmuramyl-(pentapeptide)pyrophosphoryl-undecaprenol N-acetylglucosamine transferase (EC 2.4.1.227), no gene assigned.
- ATP + NH3 + Undecaprenyl-diphospho-N-acetylmuramoyl-(N-acetylglucosamine)-L-alanyl-D-glutamyl-L-lysyl-D-alanyl-D-alanine → ADP + Phosphate + H+ + Undecaprenyl-diphospho-N-acetylmuramoyl-(N-acetylglucosamine)-L-alanyl-D-glutaminyl-L-lysyl-D-alanyl-D-alanine in the cytosol. Undecaprenyl-diphospho-N-acetylmuramoyl-(N-acetylglucosamine)- (EC 6.3.1.2), no gene assigned.
- dTDP-4-oxo-6-deoxy-D-glucose ⇌ dTDP-3-oxo-6-deoxy-D-glucose in the cytosol. rxn04286, no gene assigned.
- NADPH + H+ + GDP-4-keto-6-L-deoxygalactose → NADP + GDP-L-fucose in the cytosol. rxn04866 (EC 1.1.1.271), no gene assigned.
- NADH + H+ + L-Sorbose → NAD + L-Iditol in the cytosol. L-iditol:NAD+ 2-oxidoreductase (EC 1.1.1.14), no gene assigned.
- NADH + NH3 + Oxaloacetate + H+ → H2O + NAD + L-Aspartate in the cytosol. L-aspartate:NAD+ oxidoreductase (deaminating) (EC 1.4.1.21), no gene assigned.
- NADPH + NH3 + Oxaloacetate + H+ → H2O + NADP + L-Aspartate in the cytosol. L-aspartate:NADP+ oxidoreductase (deaminating) (EC 1.4.1.21), no gene assigned.
- H2O + 5'-Ribonucleotide → Phosphate + H+ + Ribonucleoside in the cytosol. 5'-ribonucleotide phosphohydrolase (EC 3.1.3.5), no gene assigned.
- H2O + O2 + Prenyl-L-cysteine → H2O2 + L-Cysteine + Prenal in the cytosol. S-prenyl-L-cysteine:oxygen oxidoreductase (EC 1.8.3.5), no gene assigned.
- ATP + CoA + H+ + fa1 → PPi + AMP + fa1coa in the cytosol. FACOAL140(ISO) (EC 6.2.1.3), no gene assigned.
- fa1coa + 1-isotetradecanoyl-sn-glycerol 3-phosphate → CoA + 1,2-diisotetradecanoyl-sn-glycerol 3-phosphate in the cytosol. isotetradecanoyl-1-acylglycerol-3-phosphate O-acyltransferase (EC 2.3.1.51), no gene assigned.
- ATP + CoA + H+ + fa4 → PPi + AMP + fa4coa in the cytosol. FACOAL150(anteiso) (EC 6.2.1.3), no gene assigned.
- fa4coa + 1-anteisopentadecanoyl-sn-glycerol 3-phosphate → CoA + 1,2-dianteisopentadecanoyl-sn-glycerol 3-phosphate in the cytosol. anteisopentadecanoyl-1-acylglycerol-3-phosphate O-acyltransferase (EC 2.3.1.51), no gene assigned.
- ATP + CoA + H+ + fa3 → PPi + AMP + fa3coa in the cytosol. FACOAL150(ISO) (EC 6.2.1.3), no gene assigned.
- fa3coa + 1-isopentadecanoyl-sn-glycerol 3-phosphate → CoA + 1,2-diisopentadecanoyl-sn-glycerol 3-phosphate in the cytosol. isopentadecanoyl-1-acylglycerol-3-phosphate O-acyltransferase (EC 2.3.1.51), no gene assigned.
- ATP + CoA + H+ + fa6 → PPi + AMP + fa6coa in the cytosol. FACOAL160(ISO) (EC 6.2.1.3), no gene assigned.
- fa6coa + 1-isohexadecanoyl-sn-glycerol 3-phosphate → CoA + 1,2-diisohexadecanoyl-sn-glycerol 3-phosphate in the cytosol. isohexadecanoyl-1-acylglycerol-3-phosphate O-acyltransferase (EC 2.3.1.51), no gene assigned.
- ATP + CoA + H+ + fa12 → PPi + AMP + fa12coa in the cytosol. FACOAL170(anteiso) (EC 6.2.1.3), no gene assigned.
- fa12coa + 1-anteisoheptadecanoyl-sn-glycerol 3-phosphate → CoA + 1,2-dianteisoheptadecanoyl-sn-glycerol 3-phosphate in the cytosol. anteisoheptadecanoyl-1-acylglycerol-3-phosphate O-acyltransferase (EC 2.3.1.51), no gene assigned.
- ATP + CoA + H+ + fa11 → PPi + AMP + fa11coa in the cytosol. FACOAL170(ISO) (EC 6.2.1.3), no gene assigned.
- fa11coa + 1-isoheptadecanoyl-sn-glycerol 3-phosphate → CoA + 1,2-diisoheptadecanoyl-sn-glycerol 3-phosphate in the cytosol. isoheptadecanoyl-1-acylglycerol-3-phosphate O-acyltransferase (EC 2.3.1.51), no gene assigned.
- H2O2 + 2 Cl- + 2 RH ⇌ 2 H2O + 2 RCl in the cytosol. Chloride:hydrogen-peroxide oxidoreductase (EC 1.11.1.10), no gene assigned.
- H2O2 + Cl- + RH ⇌ 2 H2O + RCl in the cytosol. chloride:hydrogen-peroxide oxidoreductase (EC 1.11.1.10), no gene assigned.
- NADH + NH3 + 2-Oxo acid → H2O + NAD + alpha-Amino acid in the cytosol. rxn05778 (EC 1.4.1.1, 1.4.1.2, 1.4.1.3, 1.4.1.4, 1.4.1.5, 1.4.1.7, 1.4.1.8, 1.4.1.9, 1.4.1.10, 1.4.1.12, 1.4.1.15, 1.4.1.19, 1.4.1.20), no gene assigned.
- NADPH + NH3 + 2-Oxo acid → H2O + NADP + alpha-Amino acid in the cytosol. rxn05779 (EC 1.4.1.1, 1.4.1.2, 1.4.1.3, 1.4.1.4, 1.4.1.5, 1.4.1.7, 1.4.1.8, 1.4.1.9, 1.4.1.10, 1.4.1.12, 1.4.1.15, 1.4.1.19, 1.4.1.20), no gene assigned.
- H2O + 3-Acylpyruvate → Pyruvate + Carboxylic acid + H+ in the cytosol. 3-Acylpyruvate acylhydrolase (EC 3.7.1.5), no gene assigned.
- NADH + H+ + Ketone → NAD + Secondary alcohol in the cytosol. Secondary_alcohol:NAD+ oxidoreductase (EC 1.1.1.1), no gene assigned.
- NADPH + H+ + RCHO → NADP + 1-Alcohol in the cytosol. primary_alcohol:NADP+ oxidoreductase (EC 1.1.1.2, 1.1.1.71), no gene assigned.
- H2O + 1-Haloalkane ⇌ H+ + 1-Alcohol + Halide in the cytosol. 1-Haloalkane halidohydrolase (EC 3.8.1.5), no gene assigned.
- H2O + Phosphate monoester → Phosphate + Alcohol + H+ in the cytosol. Orthophosphoric-monoester phosphohydrolase (alkaline optimum) (EC 3.1.3.1, 3.1.3.2), no gene assigned.
- 2 S-Adenosyl-L-methionine + S + Dethiobiotin → 2 L-Methionine + BIOT + 2 5'-Deoxyadenosine in the cytosol. Dethiobiotin:sulfur sulfurtransferase (EC 2.8.1.6), no gene assigned.
- S-Adenosyl-L-methionine + Dihydroflavodoxin + [Formate C-acetyltransferase]-glycine ⇌ L-Methionine + 5'-Deoxyadenosine + Flavodoxin semiquinone + [Formate C-acetyltransferase]-glycin-2-yl radical in the cytosol. Formate acetyltransferase-glycine (EC 1.97.1.4), no gene assigned.
- 2 NADH + H+ + L-Histidine → H2O + 2 NAD + L-Histidinal in the cytosol. L-Histidinal:NAD+ oxidoreductase (EC 1.1.1.23), no gene assigned.
- NADH + H+ + trans-2,3-Dehydroacyl-[acyl-carrier protein] → NAD + Acyl-[acyl-carrier protein] in the cytosol. acyl-[acyl-carrier-protein]:NAD+ oxidoreductase (EC 1.3.1.9), no gene assigned.
- NADPH + H+ + trans-2,3-Dehydroacyl-[acyl-carrier protein] → NADP + Acyl-[acyl-carrier protein] in the cytosol. Acyl-[acyl-carrier protein]:NADP+ oxidoreductase (A-specific) (EC 1.3.1.10, 1.3.1.39), no gene assigned.
- NADH + H+ + Q → NAD + QH2 in the cytosol. NADH:ubiquinone oxidoreductase (EC 1.6.5.3), no gene assigned.
- H2O + Protein tyrosine phosphate → Phosphate + H+ + Protein tyrosine in the cytosol. Protein-tyrosine-phosphate phosphohydrolase (EC 3.1.3.48), no gene assigned.
- H2O + Protein glutamine → NH3 + Protein glutamate in the cytosol. Protein glutamine amidohydrolase (EC 3.5.1.44), no gene assigned.
- S-Adenosyl-L-methionine + DNA adenine → S-Adenosyl-homocysteine + H+ + DNA 6-methylaminopurine in the cytosol. rxn06285 (EC 2.1.1.72), no gene assigned.
- tRNA uridine → tRNA pseudouridine in the cytosol. tRNA-uridine uracilmutase (EC 5.4.99.12), no gene assigned.
- H2O + alpha-L-Fucoside → Alcohol + L-Fucose in the cytosol. alpha-L-fucoside fucohydrolase (EC 3.2.1.51), no gene assigned.
- H2O + ADP-D-ribosyl-[dinitrogen reductase] ⇌ ADP-D-ribose + [Dinitrogen reductase] in the cytosol. ADP-D-ribosyl-[dinitrogen reductase] ADPribosylhydrolase (EC 3.2.2.24), no gene assigned.
- H2O + GM3 → Neu5Ac + LacCer in the cytosol. rxn06394 (EC 3.2.1.18), no gene assigned.
- Base Q + tRNA guanine → H+ + Guanine + tRNA queuine in the cytosol. tRNA-guanine:queuine tRNA-ribosyltransferase (EC 2.4.2.29), no gene assigned.
- H2O + Monocarboxylic acid amide → NH3 + Carboxylic acid in the cytosol. Monocarboxylic acid amide amidohydrolase (EC 3.5.1.4), no gene assigned.
- NAD + Protein dithiol → NADH + H+ + Protein disulfide in the cytosol. NADH:protein-disulfide oxidoreductase (EC 1.8.1.8), no gene assigned.
- NADP + Protein dithiol ⇌ NADPH + H+ + Protein disulfide in the cytosol. NADPH:protein-disulfide oxidoreductase (EC 1.8.1.8), no gene assigned.
- UDP-glucose + (Glycerophosphate)n ⇌ UDP + alpha-D-Glucosylpoly(glycerol phosphate) in the cytosol. UDPglucose:poly(glycerol-phosphate) alpha-D-glucosyltransferase (EC 2.4.1.52), no gene assigned.
- H2O + S-(2-Hydroxyacyl)glutathione → GSH + 2-Hydroxy carboxylate in the cytosol. S-(2-Hydroxyacyl)glutathione hydrolase (EC 3.1.2.6), no gene assigned.
- 2 GSH + 2 H+ + Arsenate ⇌ H2O + Oxidized glutathione + Arsenite in the cytosol. arsenate reductase (EC 1.20.4.1), no gene assigned.
- H2O + N-Substituted aminoacyl-tRNA → H+ + tRNA + N-Substituted amino acid in the cytosol. Aminoacyl-tRNA aminoacylhydrolase (EC 3.1.1.29), no gene assigned.
- ATP + H2CO3 + Holo-[carboxylase] ⇌ ADP + Phosphate + H+ + Carboxybiotin-carboxyl-carrier protein in the cytosol. biotin-carboxyl-carrier-protein:carbon-dioxide ligase (ADP-forming) (EC 6.3.4.14), no gene assigned.
- H2O + GD1a → Neu5Ac + GM1 in the cytosol. rxn06760 (EC 3.2.1.18), no gene assigned.
- H2O + GM1 → Galactose + GM2 in the cytosol. D-Galactosyl-N-acetyl-D-galactosaminyl-(N-acetylneuraminyl)-D- (EC 3.2.1.23), no gene assigned.
- H2O + GM2 → Neu5Ac + GA2 in the cytosol. rxn06752 (EC 3.2.1.18), no gene assigned.
- H2O + Cyanoglycoside → D-Glucose + Cyanohydrin in the cytosol. Cyanoglycoside glucohydrolase (EC 3.2.1.21), no gene assigned.
- cis-3-Chloro-2-propene-1-ol → 2 H+ + cis-3-Chloroallyl aldehyde in the cytosol. rxn06889 (EC 1.1.1.1), no gene assigned.
- H2O + Formyl-L-methionyl peptide ⇌ Formate + H+ + Methionyl peptide in the cytosol. Formyl-L-methionyl peptide amidohydrolase (EC 3.5.1.88), no gene assigned.
- 2 H+ + O2- + Reduced rubredoxin ⇌ H2O2 + Oxidized rubredoxin in the cytosol. rubredoxin:superoxide oxidoreductase (EC 1.15.1.2), no gene assigned.
- H2O + Amide → NH3 + Carboxylic acid in the cytosol. rxn07056 (EC 3.5.1.1, 3.5.1.2, 3.5.1.3, 3.5.1.4, 3.5.1.5, 3.5.1.6, 3.5.1.12, 3.5.1.19, 3.5.1.20, 3.5.1.29, 3.5.1.30, 3.5.1.35, 3.5.1.38, 3.5.1.42, 3.5.1.43, 3.5.1.44), no gene assigned.
- NH3 + Amide → H2O + H+ + Amidines in the cytosol. rxn07059 (EC 3.5.3.5, 3.5.3.6, 3.5.3.9, 3.5.3.12, 3.5.3.13), no gene assigned.
- AMP + Riboflavin cyclic-4',5'-phosphate → FAD in the cytosol. FAD AMP-lyase (cyclic-FMN-forming) (EC 4.6.1.15), no gene assigned.
- 2 GTP ⇌ 2 PPi + cdiGMP in the cytosol. rxn07846 (EC 4.6.1.-), no gene assigned.
- NADPH + H+ + 3-oxo-cis-dodec-5-enoyl-[acyl-carrier protein] → NADP + (R)-3-hydroxy-cis-dodec-5-enoyl-[acyl-carrier protein] in the cytosol. 3-oxoacyl-[acyl-carrier-protein] reductase (n-C12:1) (EC 1.1.1.100), no gene assigned.
- NADPH + H+ + 3-oxo-cis-myristol-7-eoyl-[acyl-carrier protein] → NADP + (R)-3-hydroxy-cis-myristol-7-eoyl-[acyl-carrier protein] in the cytosol. 3-oxoacyl-[acyl-carrier-protein] reductase (n-C14:1) (EC 1.1.1.100), no gene assigned.
- NADPH + H+ + 3-oxo-cis-palm-9-eoyl-[acyl-carrier protein] → NADP + (R)-3-hydroxy-cis-palm-9-eoyl-[acyl-carrier protein] in the cytosol. 3-oxoacyl-[acyl-carrier-protein] reductase (n-C16:1) (EC 1.1.1.100), no gene assigned.
- NADPH + H+ + 3-Oxooctadecanoyl-[acyl-carrier protein] → NADP + R-3-Hydroxyoctadecanoyl-acyl-carrierprotein- in the cytosol. 3-oxoacyl-[acyl-carrier-protein] reductase (n-C18:0) (EC 1.1.1.100), no gene assigned.
- NADPH + H+ + 3-oxo-cis-vacc-11-enoyl-[acyl-carrier protein] → NADP + (R)-3-hydroxy-cis-vacc-11-enoyl-[acyl-carrier protein] in the cytosol. 3-oxoacyl-[acyl-carrier-protein] reductase (n-C18:1) (EC 1.1.1.100), no gene assigned.
- NADPH + H+ + Acetoacetyl-ACP → NADP + (R)-3-Hydroxyacyl-[acyl-carrier protein] in the cytosol. 3-oxoacyl-[acyl-carrier-protein] reductase (n-C4:0) (EC 1.1.1.100), no gene assigned.
- Dodecanoyl-ACP + 1-dodecanoyl-sn-glycerol 3-phosphate → ACP + 1,2-didodecanoyl-sn-glycerol 3-phosphate in the cytosol. 1-tetradecanoyl-sn-glycerol 3-phosphate O-acyltransferase (n-C12:0) (EC 2.3.1.51), no gene assigned.
- Tetradecenoyl-ACP + 1-tetradec-7-enoyl-sn-glycerol 3-phosphate ⇌ ACP + 1,2-ditetradec-7-enoyl-sn-glycerol 3-phosphate in the cytosol. 1-tetradec-7-enoyl-sn-glycerol 3-phosphate O-acyltransferase (n-C14:1) (EC 2.3.1.51), no gene assigned.
- Octadecenoyl-ACP + 1-octadec-11-enoyl-sn-glycerol 3-phosphate ⇌ ACP + 1,2-dioctadec-11-enoyl-sn-glycerol 3-phosphate in the cytosol. 1-octadec-7-enoyl-sn-glycerol 3-phosphate O-acyltransferase (n-C18:1) (EC 2.3.1.51), no gene assigned.
- Myristoyl-ACP + 1-tetradecanoyl-sn-glycerol 3-phosphate → ACP + 1,2-ditetradecanoyl-sn-glycerol 3-phosphate in the cytosol. 1-tetradecanoyl-sn-glycerol 3-phosphate O-acyltransferase (n-C14:0) (EC 2.3.1.51), no gene assigned.
- Palmitoyl-ACP + 1-hexadecanoyl-sn-glycerol 3-phosphate → ACP + 1,2-dihexadecanoyl-sn-glycerol 3-phosphate in the cytosol. 1-hexadecanoyl-sn-glycerol 3-phosphate O-acyltransferase (n-C16:0) (EC 2.3.1.51), no gene assigned.
- S-Adenosyl-L-methionine + S + Dethiobiotin → L-Methionine + H+ + BIOT + 5'-Deoxyadenosine in the cytosol. Biotin synthase (EC 2.8.1.6), no gene assigned.
- ATP + 1,2-Diacyl-sn-glycerol didodecanoyl → ADP + 1,2-didodecanoyl-sn-glycerol 3-phosphate in the cytosol. diacylglycerol kinase (n-C12:0) (EC 2.7.1.107), no gene assigned.
- ATP + 1,2-Diacyl-sn-glycerol ditetradecanoyl → ADP + 1,2-ditetradecanoyl-sn-glycerol 3-phosphate in the cytosol. diacylglycerol kinase (n-C14:0) (EC 2.7.1.107), no gene assigned.
- ATP + 1,2-Diacyl-sn-glycerol ditetradec-7-enoyl → ADP + 1,2-ditetradec-7-enoyl-sn-glycerol 3-phosphate in the cytosol. diacylglycerol kinase (n-C14:1) (EC 2.7.1.107), no gene assigned.
- ATP + 1,2-Diacyl-sn-glycerol dihexadecanoyl → ADP + 1,2-dihexadecanoyl-sn-glycerol 3-phosphate in the cytosol. diacylglycerol kinase (n-C16:0) (EC 2.7.1.107), no gene assigned.
- ATP + 1,2-Diacyl-sn-glycerol dihexadec-9-enoyl → ADP + 1,2-dihexadec-9-enoyl-sn-glycerol 3-phosphate in the cytosol. diacylglycerol kinase (n-C16:1) (EC 2.7.1.107), no gene assigned.
- ATP + 1,2-Diacyl-sn-glycerol dioctadecanoyl → ADP + 1,2-dioctadecanoyl-sn-glycerol 3-phosphate in the cytosol. diacylglycerol kinase (n-C18:0) (EC 2.7.1.107), no gene assigned.
- ATP + 1,2-Diacyl-sn-glycerol dioctadec-11-enoyl → ADP + 1,2-dioctadec-11-enoyl-sn-glycerol 3-phosphate in the cytosol. diacylglycerol kinase (n-C18:1) (EC 2.7.1.107), no gene assigned.
- NADH + H+ + trans-3-cis-5-dodecenoyl-[acyl-carrier protein] → NAD + cis-dodec-5-enoyl-[acyl-carrier protein] in the cytosol. enoyl-[acyl-carrier-protein] reductase (NADH) (n-C12:1) (EC 1.3.1.9), no gene assigned.
- NADPH + H+ + trans-3-cis-5-dodecenoyl-[acyl-carrier protein] → NADP + cis-dodec-5-enoyl-[acyl-carrier protein] in the cytosol. enoyl-[acyl-carrier-protein] reductase (NADPH) (n-C12:1) (EC 1.3.1.10), no gene assigned.
- NADH + H+ + trans-3-cis-7-myristoleoyl-[acyl-carrier protein] → NAD + Tetradecenoyl-ACP in the cytosol. enoyl-[acyl-carrier-protein] reductase (NADH) (n-C14:1) (EC 1.3.1.9), no gene assigned.
- H2O + Tetradecenoyl-ACP → H+ + ACP + tetradecenoate in the cytosol. fatty-acyl-ACP hydrolase (EC 3.1.2.14), no gene assigned.
- ATP + CoA + H+ + tetradecenoate → PPi + AMP + Tetradecenoyl-CoA in the cytosol. fatty-acid-CoA ligase (tetradecenoate transport via vectoral Co-A coupling) (EC 6.2.1.3), no gene assigned.
- NADPH + H+ + trans-3-cis-7-myristoleoyl-[acyl-carrier protein] → NADP + Tetradecenoyl-ACP in the cytosol. enoyl-[acyl-carrier-protein] reductase (NADPH) (n-C14:1) (EC 1.3.1.10), no gene assigned.
- NADH + H+ + trans-3-cis-9-palmitoleoyl-[acyl-carrier protein] → NAD + Hexadecenoyl-ACP in the cytosol. enoyl-[acyl-carrier-protein] reductase (NADH) (n-C16:1) (EC 1.3.1.9), no gene assigned.
- Hexadecenoyl-ACP + 1-hexadec-9-enoyl-sn-glycerol 3-phosphate → ACP + 1,2-dihexadec-9-enoyl-sn-glycerol 3-phosphate in the cytosol. 1-hexadec-7-enoyl-sn-glycerol 3-phosphate O-acyltransferase (n-C16:1) (EC 2.3.1.51), no gene assigned.
- H2O + Hexadecenoyl-ACP → H+ + ACP + hexadecenoate in the cytosol. fatty-acyl-ACP hydrolase (EC 3.1.2.14), no gene assigned.
- ATP + CoA + H+ + hexadecenoate → PPi + AMP + Hexadecenoyl-CoA in the cytosol. fatty-acid-CoA ligase (hexadecenoate transport via vectoral Co-A coupling) (EC 6.2.1.3), no gene assigned.
- NADPH + H+ + trans-3-cis-9-palmitoleoyl-[acyl-carrier protein] → NADP + Hexadecenoyl-ACP in the cytosol. enoyl-[acyl-carrier-protein] reductase (NADPH) (n-C16:1) (EC 1.3.1.10), no gene assigned.
- NADH + H+ + trans-octadec-2-enoyl-[acyl-carrier protein] → NAD + Octadecanoyl-ACP in the cytosol. enoyl-[acyl-carrier-protein] reductase (NADH) (n-C18:0) (EC 1.3.1.9), no gene assigned.
- Octadecanoyl-ACP + 1-octadecanoyl-sn-glycerol 3-phosphate → ACP + 1,2-dioctadecanoyl-sn-glycerol 3-phosphate in the cytosol. 1-octadecanoyl-sn-glycerol 3-phosphate O-acyltransferase (n-C18:0) (EC 2.3.1.51), no gene assigned.
- NADPH + H+ + trans-octadec-2-enoyl-[acyl-carrier protein] → NADP + Octadecanoyl-ACP in the cytosol. enoyl-[acyl-carrier-protein] reductase (NADPH) (n-C18:0) (EC 1.3.1.10), no gene assigned.
- NADH + H+ + trans-3-cis-11-vacceoyl-[acyl-carrier protein] → NAD + Octadecenoyl-ACP in the cytosol. enoyl-[acyl-carrier-protein] reductase (NADH) (n-C18:1) (EC 1.3.1.9), no gene assigned.
- H2O + Octadecenoyl-ACP → H+ + ACP + octadecenoate in the cytosol. fatty-acyl-ACP hydrolase (EC 3.1.2.14), no gene assigned.
- ATP + CoA + H+ + octadecenoate → PPi + AMP + Octadecenoyl-CoA in the cytosol. fatty-acid-CoA ligase (octadecenoate transport via vectoral Co-A coupling) (EC 6.2.1.3), no gene assigned.
- NADPH + H+ + trans-3-cis-11-vacceoyl-[acyl-carrier protein] → NADP + Octadecenoyl-ACP in the cytosol. enoyl-[acyl-carrier-protein] reductase (NADPH) (n-C18:1) (EC 1.3.1.10), no gene assigned.
- ATP + CoA + H+ + Decanoate → PPi + AMP + Decanoyl-CoA in the cytosol. fatty-acid-CoA ligase (decanoate transport via vectoral Co-A coupling) (EC 6.2.1.3), no gene assigned.
- ATP + CoA + H+ + ddca → PPi + AMP + Lauroyl-CoA in the cytosol. fatty-acid-CoA ligase (dodecanoate transport via vectoral Co-A coupling) (EC 6.2.1.3), no gene assigned.
- ATP + CoA + H+ + ocdca → PPi + AMP + strcoa in the cytosol. fatty-acid-CoA ligase (octadecanoate transport via vectoral Co-A coupling) (EC 6.2.1.3), no gene assigned.
- strcoa + 1-octadecanoyl-sn-glycerol 3-phosphate → CoA + 1,2-dioctadecanoyl-sn-glycerol 3-phosphate in the cytosol. stearoyl-1-acylglycerol-3-phosphate O-acyltransferase (EC 2.3.1.51), no gene assigned.
- ATP + CoA + H+ + Hexanoate → PPi + AMP + Hexanoyl-CoA in the cytosol. fatty-acid-CoA ligase (hexanoate transport via vectoral Co-A coupling) (EC 6.2.1.3), no gene assigned.
- ATP + CoA + H+ + octanoate → PPi + AMP + Octanoyl-CoA in the cytosol. fatty-acid-CoA ligase (octanoate transport via vectoral Co-A coupling) (EC 6.2.1.3), no gene assigned.
- H2O + Glycerophosphoserine → L-Serine + Glycerol-3-phosphate in the cytosol. Glycerophosphodiester phosphodiesterase (Glycerophosphoserine) (EC 3.1.4.46), no gene assigned.
- L-Serine + CDP-diacylglycerol → CMP + phosphatidylserine (Ecoli) in the cytosol. Phosphatidylserine syntase (Ecoli) (EC 2.7.8.8), no gene assigned.
- H+ + phosphatidylserine (Ecoli) → CO2 + Phosphatidylethanolamine (Ecoli) in the cytosol. Phosphatidylserine decarboxylase (Ecoli) (EC 4.1.1.65), no gene assigned.
- H2O + Glycerophosphoglycerol → Glycerol-3-phosphate + Glycerol in the cytosol. Glycerophosphodiester phosphodiesterase (Glycerophosphoglycerol) (EC 3.1.4.46), no gene assigned.
- ATP + L-Lysine + H+ + tRNA(Lys) → PPi + AMP + L-Lysine-tRNA (Lys) in the cytosol. Lysyl-tRNA synthetase (EC 6.1.1.6), no gene assigned.
- H2O + two disacharide linked murein units, pentapeptide crosslinked tetrapeptide (A2pm->D-ala) (middle of chain) ⇌ Ala-Ala + two disacharide linked murein units, tripeptide crosslinked tetrapeptide (A2pm->D-ala) (middle of chain) in the cytosol. murein L,D-carboxypeptidase (murein5px4p) (periplasm) (EC 3.4.17.13), no gene assigned.
- H2O + two linked disacharide pentapeptide murein units (uncrosslinked, middle of chain) ⇌ Ala-Ala + two linked disacharide pentapeptide and tripeptide murein units (uncrosslinked, middle of chain) in the cytosol. murein L,D-carboxypeptidase (murein5p5p) (periplasm) (EC 3.4.17.13), no gene assigned.
- H2O + dIMP → Phosphate + H+ + Deoxyinosine in the cytosol. 5'-nucleotidase (dIMP) (EC 3.1.3.5), no gene assigned.
- H2O + GTP → H+ + Guanosine + Triphosphate in the cytosol. Nucleoside triphosphate tripolyhydrolase (EC 3.1.5.1), no gene assigned.
- ATP + Phosphate + H+ ⇌ ADP + PPi in the cytosol. polyphosphate kinase (EC 2.7.4.1), no gene assigned.
- H2O + UDP-N-acetyl-D-galactosamine → UMP + N-Acetyl-D-galactosamine 1-phosphate in the cytosol. UDP-N-acetyl-D-galactosamine pyrophosphohydrolase (periplasm) (EC 3.6.1.45), no gene assigned.
- H2O + N-Acetyl-D-galactosamine 1-phosphate → Phosphate + H+ + N-Acetyl-D-chondrosamine in the cytosol. N-acetyl-D-galactosamine 1-phosphatase (periplasm) (EC 3.1.3.10), no gene assigned.
- H2O + UDP-N-acetylglucosamine → UMP + N-Acetyl-D-glucosamine1-phosphate in the cytosol. UDP-N-acetyl-D-glucosamine pyrophosphohydrolase (periplasm) (EC 3.6.1.45), no gene assigned.
- H2O + N-Acetyl-D-glucosamine1-phosphate → Phosphate + H+ + N-Acetyl-D-glucosamine in the cytosol. N-acetyl-D-glucosamine 1-phosphatase (periplasm) (EC 3.1.3.10), no gene assigned.
- ATP + N-Acetyl-D-glucosamine ⇌ ADP + N-Acetyl-D-glucosamine1-phosphate in the cytosol. ATP:N-acetyl-D-glucosamine 1-phosphotransferase (EC 2.7.1.162), no gene assigned.
- H2O + UDP-galactose → UMP + D-Galactose 1-phosphate in the cytosol. UDPgalactose pyrophosphohydrolase (EC 3.6.1.45), no gene assigned.
- H2O + D-Galactose 1-phosphate → Phosphate + H+ + Galactose in the cytosol. D-galactose 1-phosphatase (EC 3.1.3.10), no gene assigned.
- H2O + UDPglucuronate → UMP + D-Glucuronate 1-phosphate in the cytosol. UDP-D-glucuronate pyrophosphohydrolase (periplasm) (EC 3.6.1.45), no gene assigned.
- NADH + H+ + L-Sorbose → NAD + D-Gulitol in the cytosol. L-sorbitol dehydrogenase (L-sorbose-producing) (EC 1.1.1.14), no gene assigned.
- Amylose ⇌ Glycogen in the cytosol. 1,4-alpha-glucan branching enzyme (EC 2.4.1.18), no gene assigned.
- Phosphate + H+ + Glycogen ⇌ Glucose-1-phosphate + glycogen(n-1) in the cytosol. cpd00155 phosphorylase (EC 2.4.1.1), no gene assigned.
- Phosphate + H+ + branching glycogen ⇌ Glucose-1-phosphate + glycogen(n-1)branch in the cytosol. glycogen phosphorylase (EC 2.4.1.1), no gene assigned.
- ADPglucose + glycogen(n-1) ⇌ ADP + Glycogen in the cytosol. glycogen synthase (ADPGlc) (EC 2.4.1.21), no gene assigned.
- Glycogen ⇌ branching glycogen in the cytosol. 1,4-alpha-glucan branching enzyme (glycogen -> bglycogen) (EC 2.4.1.18), no gene assigned.
- UDP-glucose + glycogen(n-1) ⇌ UDP + Glycogen in the cytosol. glycogen synthase (UDPGlc) (EC 2.4.1.11), no gene assigned.
- NADH + L-Glutamyl 5-phosphate ⇌ NAD + Phosphate + L-Glutamate5-semialdehyde in the cytosol. glutamate-5-semialdehyde dehydrogenase (EC 1.2.1.41), no gene assigned.
- ATP + CoA + H+ + hexacosanoate → PPi + AMP + Hexacosanoyl-CoA in the cytosol. fatty-acid--CoA ligase (n-C26:0), peroxisomal (EC 6.2.1.3), no gene assigned.
- ATP + CoA + H+ + tetracosanoate → PPi + AMP + Lignoceroyl-CoA in the cytosol. fatty-acid--CoA ligase (n-C24:0), peroxisomal (EC 6.2.1.3), no gene assigned.
- H2O + Octadecynoyl-ACP → H+ + ACP + octadecynoate in the cytosol. fatty-acyl-ACP hydrolase (EC 3.1.2.14), no gene assigned.
- ATP + CoA + H+ + octadecynoate → PPi + AMP + Octadecynoyl-CoA in the cytosol. fatty-acid--CoA ligase (octadecynoate) (EC 6.2.1.3), no gene assigned.
- NADH + H+ + Ubiquinone-6 → NAD + Ubiquinol-6 in the cytosol. NADH dehydrogenase, mitochondrial (EC 1.6.99.3), no gene assigned.
- S + Dethiobiotin → 2 H+ + BIOT in the cytosol. biotin synthase (EC 2.8.1.6), no gene assigned.
- AIR → Phosphate + Glycolaldehyde + Toxopyrimidine in the cytosol. 4-amino-5-hydroxymethyl-2-methylpyrimidine synthetase, no gene assigned.
- S-Adenosyl-L-methionine + Cytosine → S-Adenosyl-homocysteine + H+ + 5-Methylcytosine in the cytosol. cytosine 5-methyltransferase (EC 2.1.1.37), no gene assigned.
- 2,3-Dihydroxy-3-methylvalerate → H2O + (R)-2-Oxo-3-methylpentanoate in the cytosol. dihydroxy-acid dehydratase (2,3-dihydroxy-3-methylpentanoate) (EC 4.2.1.9), no gene assigned.
- Starch ⇌ Dextrin in the cytosol. alpha-amylase (EC 3.2.1.1), no gene assigned.
- 2 H2O + Arabinan ⇌ 3 L-Arabinose in the cytosol. alpha-N-arabinofuranosidase (EC 3.2.1.55), no gene assigned.
- H2O + Phytate → Phosphate + H+ + Inositol 1,3,4,5,6-pentakisphosphate in the cytosol. 3-phytase (EC 3.1.3.8), no gene assigned.
- H2O + 1,4-beta-D-Xylan ⇌ Xylose in the cytosol. xylan 1,4-beta-xylosidase (EC 3.2.1.37), no gene assigned.
- ATP + CoA + Fatty acid (Iso-C16:1) → PPi + AMP + Iso-C16:1 CoA in the cytosol. fatty-acid--CoA ligase (Iso-C16:1) (EC 6.2.1.3), no gene assigned.
- ATP + CoA + Fatty acid (Anteiso-C17:1) → PPi + AMP + Anteiso-C17:1 CoA in the cytosol. fatty-acid--CoA ligase (anteiso-C17:1) (EC 6.2.1.3), no gene assigned.
- ATP + CoA + Fatty acid (Iso-C17:1) → PPi + AMP + Iso-C17:1 CoA in the cytosol. fatty-acid--CoA ligase (Iso-C17:1) (EC 6.2.1.3), no gene assigned.
- H2O + CMP + H+ → NH3 + UMP in the cytosol. dCMP deaminase (CMP) (EC 3.5.4.12), no gene assigned.
- NAD + GTP → NADP + GDP in the cytosol. NAD kinase (GTP) (EC 2.7.1.23), no gene assigned.
- NAD + dGTP → NADP + dGDP in the cytosol. NAD kinase (dGTP) (EC 2.7.1.23), no gene assigned.
- NAD + TTP → NADP + dTDP in the cytosol. NAD kinase (dTTP) (EC 2.7.1.23), no gene assigned.
- H2O + ATP + Cbl ⇌ Phosphate + PPi + Calomide in the cytosol. cob(I)alamin adenosyltransferase (EC 2.5.1.17), no gene assigned.
- H2O + Phosphatidylglycerophosphate → Phosphate + H+ + Phospatidylglycerol (Ecoli) in the cytosol. Phosphatidylglycerol phosphate phosphatase (Ecoli) (EC 3.1.3.27), no gene assigned.
- 45 CDPglycerol + N-Acetyl-beta-D-mannosaminyl-1,4-N-acetyl-D- glucosaminyldiphosphoundecaprenol → 45 CMP + Prenol-45n teichoic acid in the cytosol. CDP-glycerol:poly(glycerophosphate) glycerophosphotransferase (EC 2.7.8.12), no gene assigned.
- 45 UDP-glucose + Prenol-45n teichoic acid → 45 UDP + Prenol-45n teichoic acid-glucose substituted in the cytosol. Poly(glycerol-phosphate) alpha-glucosyltransferase (EC 2.4.1.52), no gene assigned.
- Palmitoyl-CoA + 1-hexadecanoyl-sn-glycerol 3-phosphate → CoA + 1,2-dihexadecanoyl-sn-glycerol 3-phosphate in the cytosol. palmitoyl-1-acylglycerol-3-phosphate O-acyltransferase (EC 2.3.1.51), no gene assigned.
- Myristoyl-CoA + 1-tetradecanoyl-sn-glycerol 3-phosphate → CoA + 1,2-ditetradecanoyl-sn-glycerol 3-phosphate in the cytosol. myristoyl-1-acylglycerol-3-phosphate O-acyltransferase (EC 2.3.1.51), no gene assigned.
- CO2 + Diisoheptadecanoylphosphatidylethanolamine → 2 H+ + Diisoheptadecanoylphosphatidylserine in the cytosol. isoheptadecanoyl-phosphatidylserine decarboxylase (EC 4.1.1.65), no gene assigned.
- CO2 + Dianteisoheptadecanoylphosphatidylethanolamine → 2 H+ + Dianteisoheptadecanoylphosphatidylserine in the cytosol. anteisoheptadecanoyl-phosphatidylserine decarboxylase (EC 4.1.1.65), no gene assigned.
- CO2 + Diisotetradecanoylphosphatidylethanolamine → 2 H+ + Diisotetradecanoylphosphatidylserine in the cytosol. isotetradecanoyl-phosphatidylserine decarboxylase (EC 4.1.1.65), no gene assigned.
- CO2 + Diisopentadecanoylphosphatidylethanolamine → 2 H+ + Diisopentadecanoylphosphatidylserine in the cytosol. isopentadecanoyl-phosphatidylserine decarboxylase (EC 4.1.1.65), no gene assigned.
- CO2 + Dianteisopentadecanoylphosphatidylethanolamine → 2 H+ + Dianteisopentadecanoylphosphatidylserine in the cytosol. anteisopentadecanoyl-phosphatidylserine decarboxylase (EC 4.1.1.65), no gene assigned.
- CO2 + Diisohexadecanoylphosphatidylethanolamine → 2 H+ + Diisohexadecanoylphosphatidylserine in the cytosol. isohexadecanoyl-phosphatidylserine decarboxylase (EC 4.1.1.65), no gene assigned.
- ATP + 1,2-Diisoheptadecanoyl-sn-glycerol → ADP + 1,2-diisoheptadecanoyl-sn-glycerol 3-phosphate in the cytosol. isoheptadecanoyl-Diacylglycerol kinase (EC 2.7.1.107), no gene assigned.
- ATP + 1,2-Dianteisoheptadecanoyl-sn-glycerol → ADP + 1,2-dianteisoheptadecanoyl-sn-glycerol 3-phosphate in the cytosol. anteisoheptadecanoyl-Diacylglycerol kinase (EC 2.7.1.107), no gene assigned.
- ATP + 1,2-Diisotetradecanoyl-sn-glycerol → ADP + 1,2-diisotetradecanoyl-sn-glycerol 3-phosphate in the cytosol. isotetradecanoyl-Diacylglycerol kinase (EC 2.7.1.107), no gene assigned.
- ATP + 1,2-Diisopentadecanoyl-sn-glycerol → ADP + 1,2-diisopentadecanoyl-sn-glycerol 3-phosphate in the cytosol. isopentadecanoyl-Diacylglycerol kinase (EC 2.7.1.107), no gene assigned.
- ATP + 1,2-Dianteisopentadecanoyl-sn-glycerol → ADP + 1,2-dianteisopentadecanoyl-sn-glycerol 3-phosphate in the cytosol. anteisopentadecanoyl-Diacylglycerol kinase (EC 2.7.1.107), no gene assigned.
- ATP + 1,2-Diisohexadecanoyl-sn-glycerol → ADP + 1,2-diisohexadecanoyl-sn-glycerol 3-phosphate in the cytosol. isohexadecanoyl-Diacylglycerol kinase (EC 2.7.1.107), no gene assigned.
- 24 CDPglycerol + Diglucosyl-1,2 dipalmitoylglycerol → 24 CMP + Palmitoyllipoteichoic acid (n=24), linked, unsubstituted in the cytosol. palmitoyl-lipoteichoic acid synthesis (n=24), linked, unsubstituted (EC 2.7.8.12), no gene assigned.
- 24 UDP-glucose + Palmitoyllipoteichoic acid (n=24), linked, unsubstituted → 24 UDP + Palmitoyllipoteichoic acid (n=24), linked, glucose substituted in the cytosol. palmitoyl-lipoteichoic acid synthesis (n=24), linked, glucose substituted (EC 2.4.1.52), no gene assigned.
- 24 CDPglycerol + Diglucosyl-1,2 dimyristoylglycerol → 24 CMP + Myristoyllipoteichoic acid (n=24), linked, unsubstituted in the cytosol. myristoyl-lipoteichoic acid synthesis (n=24), linked, unsubstituted (EC 2.7.8.12), no gene assigned.
- 24 UDP-glucose + Myristoyllipoteichoic acid (n=24), linked, unsubstituted → 24 UDP + Myristoyllipoteichoic acid (n=24), linked, glucose substituted in the cytosol. myristoyl-lipoteichoic acid synthesis (n=24), linked, glucose substituted (EC 2.4.1.52), no gene assigned.
- 24 CDPglycerol + Diglucosyl-1,2 distearoylglycerol → 24 CMP + Stearoyllipoteichoic acid (n=24), linked, unsubstituted in the cytosol. stearoyl-lipoteichoic acid synthesis (n=24), linked, unsubstituted (EC 2.7.8.12), no gene assigned.
- 24 UDP-glucose + Stearoyllipoteichoic acid (n=24), linked, unsubstituted → 24 UDP + Stearoyllipoteichoic acid (n=24), linked, glucose substituted in the cytosol. stearoyl-lipoteichoic acid synthesis (n=24), linked, glucose substituted (EC 2.4.1.52), no gene assigned.
- 24 CDPglycerol + Diglucosyl-1,2 diisoheptadecanoylglycerol → 24 CMP + Isoheptadecanoyllipoteichoic acid (n=24), linked, unsubstituted in the cytosol. isoheptadecanoyl-lipoteichoic acid synthesis (n=24), linked, unsubstituted (EC 2.7.8.12), no gene assigned.
- 24 UDP-glucose + Isoheptadecanoyllipoteichoic acid (n=24), linked, unsubstituted → 24 UDP + Isoheptadecanoyllipoteichoic acid (n=24), linked, glucose substituted in the cytosol. isoheptadecanoyl-lipoteichoic acid synthesis (n=24), linked, glucose substituted (EC 2.4.1.52), no gene assigned.
- 24 CDPglycerol + Diglucosyl-1,2 dianteisoheptadecanoylglycerol → 24 CMP + Anteisoheptadecanoyllipoteichoic acid (n=24), linked, unsubstituted in the cytosol. anteisoheptadecanoyl-lipoteichoic acid synthesis (n=24), linked, unsubstituted (EC 2.7.8.12), no gene assigned.
- 24 UDP-glucose + Anteisoheptadecanoyllipoteichoic acid (n=24), linked, unsubstituted → 24 UDP + Anteisoheptadecanoyllipoteichoic acid (n=24), linked, glucose substituted in the cytosol. anteisoheptadecanoyl-lipoteichoic acid synthesis (n=24), linked, glucose substituted (EC 2.4.1.52), no gene assigned.
- 24 CDPglycerol + Diglucosyl-1,2 diisotetradecanoylglycerol → 24 CMP + Isotetradecanoyllipoteichoic acid (n=24), linked, unsubstituted in the cytosol. isotetradecanoyl-lipoteichoic acid synthesis (n=24), linked, unsubstituted (EC 2.7.8.12), no gene assigned.
- 24 UDP-glucose + Isotetradecanoyllipoteichoic acid (n=24), linked, unsubstituted → 24 UDP + Isotetradecanoyllipoteichoic acid (n=24), linked, glucose substituted in the cytosol. isotetradecanoyl-lipoteichoic acid synthesis (n=24), linked, glucose substituted (EC 2.4.1.52), no gene assigned.
- 24 CDPglycerol + Diglucosyl-1,2 diisopentadecanoylglycerol → 24 CMP + Isopentadecanoyllipoteichoic acid (n=24), linked, unsubstituted in the cytosol. isopentadecanoyl-lipoteichoic acid synthesis (n=24), linked, unsubstituted (EC 2.7.8.12), no gene assigned.
- 24 UDP-glucose + Isopentadecanoyllipoteichoic acid (n=24), linked, unsubstituted → 24 UDP + Isopentadecanoyllipoteichoic acid (n=24), linked, glucose substituted in the cytosol. isopentadecanoyl-lipoteichoic acid synthesis (n=24), linked, glucose substituted (EC 2.4.1.52), no gene assigned.
- 24 CDPglycerol + Diglucosyl-1,2 dianteisopentadecanoylglycerol → 24 CMP + Anteisopentadecanoyllipoteichoic acid (n=24), linked, unsubstituted in the cytosol. anteisopentadecanoyl-lipoteichoic acid synthesis (n=24), linked, unsubstituted (EC 2.7.8.12), no gene assigned.
- 24 UDP-glucose + Anteisopentadecanoyllipoteichoic acid (n=24), linked, unsubstituted → 24 UDP + Anteisopentadecanoyllipoteichoic acid (n=24), linked, glucose substituted in the cytosol. anteisopentadecanoyl-lipoteichoic acid synthesis (n=24), linked, glucose substituted (EC 2.4.1.52), no gene assigned.
- 24 CDPglycerol + Diglucosyl-1,2 diisohexadecanoylglycerol → 24 CMP + Isohexadecanoyllipoteichoic acid (n=24), linked, unsubstituted in the cytosol. isohexadecanoyl-lipoteichoic acid synthesis (n=24), linked, unsubstituted (EC 2.7.8.12), no gene assigned.
- 24 UDP-glucose + Isohexadecanoyllipoteichoic acid (n=24), linked, unsubstituted → 24 UDP + Isohexadecanoyllipoteichoic acid (n=24), linked, glucose substituted in the cytosol. isohexadecanoyl-lipoteichoic acid synthesis (n=24), linked, glucose substituted (EC 2.4.1.52), no gene assigned.
- ATP + CoA + H+ + fa1 → PPi + AMP + Iso-C14:0 CoA in the cytosol. fatty-acid--CoA ligase (Iso-C14:0) (EC 6.2.1.3), no gene assigned.
- ATP + CoA + H+ + fa4 → PPi + AMP + Anteiso-C15:0 CoA in the cytosol. fatty-acid--CoA ligase (anteiso-C15:0) (EC 6.2.1.3), no gene assigned.
- ATP + CoA + H+ + fa3 → PPi + AMP + Iso-C15:0 CoA in the cytosol. fatty-acid--CoA ligase (Iso-C15:0) (EC 6.2.1.3), no gene assigned.
- ATP + CoA + H+ + fa6 → PPi + AMP + Iso-C16:0 CoA in the cytosol. fatty-acid--CoA ligase (Iso-C16:0) (EC 6.2.1.3), no gene assigned.
- ATP + CoA + H+ + fa12 → PPi + AMP + Anteiso-C17:0 CoA in the cytosol. fatty-acid--CoA ligase (anteiso-C17:0) (EC 6.2.1.3), no gene assigned.
- ATP + CoA + H+ + fa11 → PPi + AMP + Iso-C17:0 CoA in the cytosol. fatty-acid--CoA ligase (Iso-C17:0) (EC 6.2.1.3), no gene assigned.
- S-Adenosyl-L-methionine + tRNA guanine → S-Adenosyl-homocysteine + H+ + tRNA containing N1-methylguanine in the cytosol. S-Adenosyl-L-methionine:tRNA (guanine-N1-)-methyltransferase (EC 2.1.1.31), no gene assigned.
- S-Adenosyl-L-methionine + tRNA guanine → S-Adenosyl-homocysteine + tRNA containing N7-methylguanine in the cytosol. S-Adenosyl-L-methionine:tRNA (guanine-N7-)-methyltransferase (EC 2.1.1.33), no gene assigned.
- S-Adenosyl-L-methionine + tRNA guanine → S-Adenosyl-homocysteine + H+ + tRNA containing 2'-O-methylguanosine in the cytosol. S-Adenosyl-L-methionine:tRNA (guanosine-2'-O-)-methyltransferase (EC 2.1.1.34), no gene assigned.
- H2O + Penicillin G → H+ + Benzylpenicilloic acid in the cytosol. rxn11599 (EC 3.5.2.6), no gene assigned.
- NAD + 4-(Phosphonooxy)-threonine ⇌ NADH + CO2 + 3-Amino-2-oxopropyl phosphate in the cytosol. 4-(phosphonooxy)threonine:NAD oxidoreductase (EC 1.1.1.262), no gene assigned.
- Fe2+ + Protoporphyrin ⇌ Heme + 2 H+ in the cytosol. ferrochelatase, no gene assigned.
- PPi + AICAR ⇌ PRPP + C04051 in the cytosol. adenine phosphoribosyltransferase (EC 2.4.2.7), no gene assigned.
- H2O + Crotonyl-CoA ⇌ 3-Hydroxybutyryl-CoA in the cytosol. 3-Hydroxybutyryl-CoA-hydratase, no gene assigned.
- NAD + 3-Hydroxybutyryl-CoA ⇌ NADH + H+ + Acetoacetyl-CoA in the cytosol. 3-Hydroxybutyryl-CoA-reductase, no gene assigned.
- NADH + H+ + methylmenaquinone 7 → NAD + methymenaquinol 7 in the cytosol. NADH dehydrogenase (methylmenaquinone7 & no proton) (EC 1.6.99.3), no gene assigned.
- L-Proline + Ubiquinone-8 → H+ + 1-Pyrroline-5-carboxylate + Ubiquinol-8 in the cytosol. proline oxidase (EC 1.5.1.2), no gene assigned.
- 4-Aminobutanal + 1,3-Propanediamine + FADH2 → H2O + FAD + Spermidine in the cytosol. Spermidine dehydrogenase, no gene assigned.
- 2 Undecaprenyl-diphospho-N-acetylmuramoyl--N-acetylglucosamine-L-ala-D-glu-meso-2-6-diaminopimeloyl-D-ala-D-ala → 2 H+ + 2 Bactoprenyl diphosphate + two linked disacharide pentapeptide murein units (uncrosslinked, middle of chain) in the cytosol. Peptidoglycan subunit synthesis, no gene assigned.
- ATP + tRNA uridine + C15812 ⇌ PPi + AMP + C15811 + tRNA containing s2U in the cytosol. [enzyme]-S-sulfanylcysteine:tRNA-uridine sulfurtransferase(ATP-hydrolysing) (EC 2.8.1.4), no gene assigned.
- H2O + N-Acyl-L-homoserine lactone ⇌ N-Acyl-L-homoserine in the cytosol. N-acyl-L-homoserine-lactone lactonohydrolase (EC 3.1.1.81), no gene assigned.